A KEGG organism pathway
Organism: Streptococcus pneumoniae JJA (serotype 14) (Prokaryotes > Bacteria > Bacilli > Streptococcus)
Genes are placed on KEGG's reference pathway by orthology. The organism may not use every step.

Reactions:
  Catechol => 2-Hydroxymuconate semialdehyde. Catechol + Oxygen <=> 2-Hydroxymuconate semialdehyde (R00816, EC 1.13.11.2). Catalysed by catechol 2,3-dioxygenase: SPJ_0097.
  2-Hydroxymuconate <=> gamma-Oxalocrotonate (R03966, EC 5.3.2.6). Catalysed by 4-oxalocrotonate tautomerase: SPJ_0957.
  3-Sulfocatechol => 2-Hydroxymuconate. 3-Sulfocatechol + Oxygen + H2O <=> 2-Hydroxymuconate + Sulfite (R07795, EC 1.13.11.2). Catalysed by catechol 2,3-dioxygenase: SPJ_0097.

This pathway is Benzoate degradation - Streptococcus pneumoniae JJA (serotype 14).
KEGG pathway sjj00362
Class: Metabolism > Xenobiotics biodegradation and metabolism
